One subsystem of PlantCoreMetabolism v2.1.0 (corihart/Thesis_code), a genome-scale metabolic model of an organism or community that the file does not name: 9 reactions.

- Glycerate + ATP → 3-Phosphoglycerate + ADP + H+ in the plastid. GLY3KIN-RXN:Glycerate kinase (EC 2.7.1.31), no gene assigned.
- D-RIBULOSE-15-P2 + OXYGEN-MOLECULE → 3-Phosphoglycerate + CPD-67 + 3 Weights to balance RuBP carboxygenase oxygenase balance + 2 H+ in the plastid. RXN-961:NIL (EC 4.1.1.-), no gene assigned.
- H2O + CPD-67 → Glycolate + Pi in the plastid. GPH-RXN:Phosphoglycolate phosphatase (EC 3.1.3.18), no gene assigned.
- L-Serine + Tetrahydrofolate ⇌ Glycine + H2O + METHYLENE-THF in the cytoplasm. GLYOHMETRANS-RXN:NIL (EC 2.1.2.1), no gene assigned.
- L-Serine + Tetrahydrofolate + 0.1 H+ ⇌ H2O + METHYLENE-THF + Glycine in the mitochondrion. GLYOHMETRANS-RXN:NIL (EC 2.1.2.1), no gene assigned.
- Glycine + NAD + Tetrahydrofolate → CARBON-DIOXIDE + METHYLENE-THF + NADH + NH3 + 0.03 H+ in the mitochondrion. GCVMULTI-RXN:NIL, no gene assigned.
- Tetrahydrofolate + L-Serine + 0.18 H+ ⇌ Glycine + H2O + METHYLENE-THF in the plastid. GLYOHMETRANS-RXN:NIL (EC 2.1.2.1), no gene assigned.
- Glycolate + OXYGEN-MOLECULE → Glyoxalate + HYDROGEN-PEROXIDE in the peroxisome. RXN-969:NIL (EC 1.1.3.15), no gene assigned.
- L-Glutamate + Glyoxalate ⇌ 2-KETOGLUTARATE + Glycine in the peroxisome. GLYCINE-AMINOTRANSFERASE-RXN:Glycine aminotransferase (EC 2.6.1.4), no gene assigned.

Subsystem: photorespiration